AGORA 1.03 Bacteroides cellulosilyticus DSM 14838: Hyaluronan metabolism
Organism: Bacteroides cellulosilyticus DSM 14838
3 reactions.

1. beta-glucuronidase, hyaluronan degradation
   H2O + hyaluronan -> D-glucuronate + hyaluronan degradation product 1  (extracellular space)

2. beta-N-acetylhexosaminidase, hyaluronan degradation
   H2O + hyaluronan degradation product 1 -> N-acetyl-D-glucosamine + hyaluronan biosynthesis, precursor 1  (extracellular space)

3. beta-glucuronidase, hyaluronan degradation
   2 H2O + hyaluronan biosynthesis, precursor 1 -> N-acetyl-D-glucosamine + D-glucuronate  (extracellular space)